Imatm1 (ssbio/Alveolar-Macrophage): Phenylalanine, tyrosine and tryptophan biosynthesis
Organism: Homo sapiens
26 reactions and 54 genes.

- 3-hydroxy-L-kynurenine + H2O + NADP+ <-> H+ + kynurenine + NADPH + O2 in the cytosol. L-Kynurenine,NADPH:oxygen oxidoreductase (3-hydroxylating) (EC 1.14.13.9), encoded by KMO.
- 2 H+ + kynurenine + UDP-glucuronate -> 3-hydroxykynurenine-O-beta-D-glucoside + UDP in the cytosol. MAR06720, no gene assigned.
- 3-hydroxykynurenine-O-beta-D-glucoside + NADH -> 4-(2-amino-3-hydroxyphenyl)-4-oxobutanoic acid-O-glucoside + NAD+ + NH3 in the cytosol. MAR06721 (EC 3.5.4.-), no gene assigned. PMID 10409626.
- FAD + glutaryl-CoA + H+ -> CO2 + crotonyl-CoA + FADH2 in the mitochondria. glutaryl-CoA:electron-transfer flavoprotein 2,3-oxidoreductase (decarboxylating) (EC 1.3.8.6), encoded by GCDH. PMID 3081514.
- 3-hydroxy-L-kynurenine + AKG <-> glutamate + H2O + xanthurenate in the cytosol. MAR04246 (EC 2.6.1.7), encoded by AADAT or KYAT3 or KYAT1. PMID 10559215, 8908429.
- AKG + phenylalanine <-> glutamate + phenylpyruvate in the cytosol. L-Phenylalanine:2-oxoglutarate aminotransferase (EC 2.6.1.1, 2.6.1.5, 2.6.1.57), encoded by GOT1 or GOT2 or TAT.
- H2O + O2 + tryptamine -> H+ + H2O2 + indole-3-acetaldehyde + NH3 in the cytosol. Tryptamine:oxygen oxidoreductase(deaminating) (EC 1.4.3.4, 1.4.3.22), encoded by AOC1 or MAOB or MAOA.
- H2O + indole-3-acetaldehyde + NAD+ -> 2 H+ + indoleacetate + NADH in the cytosol. Indole-3-acetaldehyde:NAD+ oxidoreductase (EC 1.2.1.3), encoded by ALDH3A2 or ALDH2 or ALDH1B1 or ALDH9A1 or ALDH7A1.
- 5-hydroxy-L-tryptophan + O2 -> 5-hydroxy-N-formylkynurenine in the cytosol. 5-hydroxy-L-tryptophan:oxygen 2,3-dioxygenase (indole-decyclizing) (EC 1.13.11.52), encoded by IDO1 or IDO2.
- 5-hydroxy-N-formylkynurenine + H2O -> 5-hydroxykynurenine + formate + H+ in the cytosol. Aryl-formylamine amidohydrolase (EC 3.5.1.9), encoded by AFMID.
- 5-hydroxykynurenine + H+ -> 5-hydroxykynurenamine + CO2 in the cytosol. 5-Hydroxykynurenamine decarboxy-lyase (EC 4.1.1.28), encoded by DDC.
- 5-hydroxykynurenamine + O2 -> 4,6-dihydroxyquinoline + H+ + H2O2 + NH3 in the cytosol. 5-Hydroxykynurenamine:oxygen oxidoreductase(deaminating)(flavin-containing) (EC 1.4.3.4), encoded by MAOB or MAOA.
- 4,6,7-trihydroxy-1,2,3,4-tetrahydroisoquinoline + H2O <-> formaldehyde + noradrenaline in the cytosol. MAR06742, no gene assigned. PMID 8891913.
- 6,7-dihydroxy-1,2,3,4-tetrahydroisoquinoline + H2O <-> dopamine + formaldehyde in the cytosol. MAR06807, no gene assigned. PMID 8891913.
- dopamine + H2O + O2 -> 3,4-dihydroxyphenylacetaldehyde + H+ + H2O2 + NH3 in the cytosol. 4-(2-aminoethyl)-1,2-benzenediol:oxygen oxidoreductase(deaminating)(flavin-containing) (EC 1.4.3.4, 1.4.3.6, 1.4.3.21, 1.4.3.22), encoded by AOC1 or MAOB or AOC3 or AOC2 or MAOA.
- dopamine + H2O2 -> dopamine-O-quinone + 2 H2O in the cytosol. MAR06808 (EC 1.11.1.7), encoded by PRDX6 or EPX or PXDN or LPO. PMID 9164836.
- 5-S-glutathionyl-dopamine <-> dopamine-O-quinone + GSH in the cytosol. MAR06811 (EC 2.5.1.18), encoded by MGST1 or GSTO2 or GSTP1 or MGST2 or GSTZ1 or GSTT2B or GSTM1 or GSTM5 or GSTM3 or MGST3 or GSTO1 or HPGDS or GSTM4 or GSTA4 or GSTA3 or GSTA5 or GSTK1 or GSTM2 or GSTA1 or GSTA2. PMID 9164836, 10903891.
- 5-S-glutathionyl-L-dopa <-> GSH + L-dopaquinone in the cytosol. MAR06883 (EC 2.5.1.18), encoded by MGST1 or GSTO2 or GSTP1 or MGST2 or GSTZ1 or GSTT2B or GSTM1 or GSTM5 or GSTM3 or MGST3 or GSTO1 or HPGDS or GSTM4 or GSTA4 or GSTA3 or GSTA5 or GSTK1 or GSTM2 or GSTA1 or GSTA2. PMID 10903891.
- 2-carboxy-2,3-dihydro-5,6-dihydroxyindole + L-dopaquinone <-> L-dopa + L-dopachrome in the cytosol. MAR06876, no gene assigned. PMID 11744399.
- 5-S-cysteinyldopa <-> cysteine + L-dopaquinone in the cytosol. MAR06877, no gene assigned. PMID 8931873, 8819121.
- H2O + L-metanephrine + O2 -> 3-methoxy-4-hydroxyphenylglycolaldehyde + H2O2 + methylamine in the cytosol. L-Metanephrine:oxygen oxidoreductase (deaminating) (flavin-containing) (EC 1.4.3.4), encoded by MAOB or MAOA.
- 3-methoxy-4-hydroxyphenylglycolaldehyde + H2O + NADP+ -> 2 H+ + NADPH + vanillylmandelate in the cytosol. 3-Methoxy-4-hydroxyphenylglycolaldehyde:NADP+ oxidoreductase (EC 1.2.1.5), encoded by ALDH3B1 or ALDH3A1 or ALDH3B2 or ALDH1A3. PMID 17379813, 18621017.
- 3,4-dihydroxymandelate + SAM <-> H+ + SAH + vanillylmandelate in the cytosol. S-Adenosyl-L-methionine:catechol O-methyltransferase (EC 2.1.1.6), encoded by COMT or LRRC51.
- 3,5-diiodo-L-thyronine + NADPH <-> 3-monoiodo-L-thyronine + iodide + NADP+ in the endoplasmic reticulum. MAR06849 (EC 1.97.1.10), encoded by DIO2 or DIO1.
- 3,5-diiodo-L-thyronine + iodide + NADP+ <-> NADPH + triiodothyronine in the endoplasmic reticulum. MAR06841 (EC 1.97.1.10), encoded by DIO2 or DIO1.
- iodide + NADP+ + triiodothyronine <-> NADPH + thyroxine in the cytosol. 3,3',5-triiodo-L-thyronine,iodide:acceptor oxidoreductase (iodinating) (EC 1.97.1.10), encoded by DIO2 or DIO1.